315405.105 (emmamglass/ProbioticsAndWomensHealth): One carbon pool by folate
Organism: Streptococcus gallolyticus
12 reactions and 10 genes.
The model file names no subsystems; reactions are grouped by the subsystem or pathway that their identifiers have in BiGG, VMH, KEGG or MetaCyc, so a group may be only a fragment of its pathway.
Gene identifiers with a prefix, such as rum:CK1_06990, appear to be sequence matches in KEGG and can belong to other species.

- 5-Formyltetrahydrofolate + ATP => ADP + Phosphate + 5-10-Methenyltetrahydrofolate in the cytosol. 5-Formyltetrahydrofolate Cyclo-Ligase (EC 6.3.3.2), encoded by rum:CK1_06990 or sga:GALLO_2095 or lcn:C270_04450.
- H+ + 10-Formyltetrahydrofolate <=> 5-10-Methenyltetrahydrofolate + H2O in the cytosol. Methenyltetrahydrofolate Cyclohydrolase (EC 3.5.4.9), encoded by sga:GALLO_0622.
- NADPH + 5-10-Methenyltetrahydrofolate <=> 5-10-Methylenetetrahydrofolate + NADP in the cytosol. Methylenetetrahydrofolate Dehydrogenase (Nadp+) (EC 1.5.1.5), encoded by sga:GALLO_0622.
- 2 H+ + Tetrahydrofolate + N-Formyl-GAR <=> H2O + 5-10-Methenyltetrahydrofolate + GAR in the cytosol. N2-Formyl-N1-(5-phospho-D-ribosyl)glycinamide formyltransferase (EC 2.1.2.2), encoded by sga:GALLO_0029.
- Formate + Tetrahydrofolate + ATP <=> 10-Formyltetrahydrofolate + ADP + Phosphate in the cytosol. Formate--Tetrahydrofolate Ligase (EC 6.3.4.3), encoded by sga:GALLO_1115.
- L-Methionyl-tRNA + 10-Formyltetrahydrofolate <=> N-Formylmethionyl-tRNA + H+ + Tetrahydrofolate in the cytosol. 10-Formyltetrahydrofolate:L-methionyl-tRNA N-formyltransferase (EC 2.1.2.9), encoded by sgg:SGGBAA2069_c04270 or tmr:Tmar_0918 or eat:EAT1b_2867.
- Folate + 2 NADPH + 2 H+ <=> 2 NADP + Tetrahydrofolate in the cytosol. 5,6,7,8-Tetrahydrofolate:Nadp+ Oxidoreductase (EC 1.5.1.3), encoded by sgg:SGGBAA2069_c12480.
- NADP + Tetrahydrofolate <=> NADPH + H+ + Dihydrofolate in the cytosol. 5,6,7,8-tetrahydrofolate:NADP+ oxidoreductase (EC 1.5.1.3), encoded by sgg:SGGBAA2069_c12480.
- NAD + Dihydrofolate <=> NADH + H+ + Folate in the cytosol. Dihydrofolate:NAD+ oxidoreductase (EC 1.5.1.3), encoded by sgg:SGGBAA2069_c12480.
- 2 NAD + Tetrahydrofolate <=> 2 NADH + 2 H+ + Folate in the cytosol. 5,6,7,8-Tetrahydrofolate:NAD+ oxidoreductase (EC 1.5.1.3), encoded by sgg:SGGBAA2069_c12480.
- NADP + Dihydrofolate <=> NADPH + H+ + Folate in the cytosol. Dihydrofolate:NADP+ oxidoreductase (EC 1.5.1.3), encoded by sgg:SGGBAA2069_c12480.
- NADH + H+ + Dihydrofolate <=> NAD + Tetrahydrofolate in the cytosol. 5,6,7,8-Tetrahydrofolate:NAD+ oxidoreductase (EC 1.5.1.3), encoded by sgg:SGGBAA2069_c12480.